One subsystem of KBase model GCF_000307105.1, a genome-scale metabolic model of Desulfobacula toluolica Tol2: 3 reactions and 8 genes.
The model file names no subsystems; reactions are grouped by the subsystem or pathway that their identifiers have in BiGG, VMH, KEGG or MetaCyc, so a group may be only a fragment of its pathway.

1. 6-Amino-2-oxohexanoate cyclation
   2-Oxo-6-aminocaproate -> H2O + H+ + delta1-Piperideine-2-carboxylate  (cytosol)

2. L-Lysine 2,3-aminomutase, EC 5.4.3.2
   L-Lysine <-> L-beta-Lysine  (cytosol)
   Genes: TOL2_RS01435 and TOL2_RS08465 and TOL2_RS21725

3. Butanoyl-CoA:(acceptor) 2,3-oxidoreductase, EC 1.3.1.44, 1.3.8.1
   NADH + H+ + Crotonyl-CoA -> NAD + Butyryl-CoA  (cytosol)
   Genes: TOL2_RS17465 and TOL2_RS00880 and TOL2_RS02725 and TOL2_RS03800 and TOL2_RS20365

Genes: TOL2_RS01435, TOL2_RS08465, TOL2_RS21725, TOL2_RS17465, TOL2_RS00880, TOL2_RS02725, TOL2_RS03800, TOL2_RS20365

Subsystem: Lysine degradation